E. coli pgi21h (JBEI/jqmm): genome-scale metabolic model of Escherichia coli str. K-12 substr. MG1655
File EciJR904pgi21hTS.xml in the GitHub repository JBEI/jqmm.
LCMS :ru5p-D M-0 0.652(0.001) 0.064(0.002) 0.120(0.001) 0.071(0.003) 0.013(0.002) 0.080(0.002) - - - - - - -
LCMS :mal-L M-0 0.579(0.001) 0.136(0.005) 0.217(0.004) 0.044(0.002) 0.024(0.001) - - - - - - - -
LCMS :pyr M-0 0.686(0.006) 0.112(0.006) 0.076(0.005) 0.126(0.003) - - - - - - - - -
LCMS :pep M-0 0.743(0.020) 0.071(0.019) 0.046(0.010) 0.140(0.011) - - - - - - - - -
LCMS :fdp M-0 0.502(0.001) 0.158(0.002) 0.117(0.002) 0.138(0.002) 0.031(0.001) 0.018(0.001) 0.036(0.002) - - - - - -
LCMS :dhap M-0 0.737(0.003) 0.078(0.002) 0.064(0.001) 0.121(0.002) - - - - - - - - -
LCMS :s7p M-0 0.507(0.003) 0.108(0.003) 0.215(0.001) 0.000(0.001) 0.065(0.009) 0.080(0.003) 0.007(0.006) 0.019(0.001) - - - - -
LCMS :r5p M-0 0.645(0.006) 0.067(0.002) 0.122(0.004) 0.072(0.004) 0.000(0.001) 0.096(0.003) - - - - - - -

The model has 1077 reactions, 906 metabolites and 904 genes. Metabolites by compartment: cytosol 620, boundary 143, extracellular space 143.

Subsystems (reactions, genes):
- Transport  Extracellular: 164, 179
- Exchange and demand reactions: 141, 0
- Cofactor and Prosthetic Group Biosynthesis: 135, 115
- Alternate Carbon Metabolism: 130, 128
- Nucleotide Salvage Pathway: 86, 37
- Cell Envelope Biosynthesis: 80, 64
- Arginine and Proline Metabolism: 43, 34
- Oxidative Phosphorylation: 38, 77
- Membrane Lipid Metabolism: 25, 27
- Purine and Pyrimidine Biosynthesis: 24, 22
- Putative Transporters: 20, 20
- Tyrosine  Tryptophan  and Phenylalanine Metabolism: 20, 22
- GlycolysisGluconeogenesis: 18, 29
- Valine  Leucine  and Isoleucine Metabolism: 15, 18
- Threonine and Lysine Metabolism: 14, 16
- Citric Acid Cycle: 13, 25
- Pentose Phosphate Pathway: 12, 12
- Alanine and Aspartate Metabolism: 10, 11
- Histidine Metabolism: 10, 9
- Unassigned: 9, 11
- Methionine Metabolism: 9, 9
- Cysteine Metabolism: 8, 10
- Glycine and Serine Metabolism: 8, 11
- Pyruvate Metabolism: 7, 21
- Anaplerotic reactions: 7, 8
- Folate Metabolism: 6, 8
- Glutamate metabolism: 5, 11
- Glyoxylate Metabolism: 5, 7
- Nitrogen Metabolism: 4, 4
- Putative: 3, 5
- OUT: 3, 0
- Methylglyoxal Metabolism: 3, 3
- Reactions with no subsystem: 2, 1

Biomass reaction BiomassEcoli: 0.05 5 Methyltetrahydrofolate + 5e-05 Acetyl CoA + 0.488 L Alanine + 0.001 AMP + 0.281 L Arginine + 0.229 L Asparagine + 0.229 L Aspartate + 45.7318 ATP + 0.000129 Cardiolipin Ecoli + 6e-06 Coenzyme A + 0.126 CTP + 0.087 L Cysteine + 0.0247 dATP + 0.0254 dCTP + 0.0254 dGTP + 0.0247 dTTP + 1e-05 Flavin adenine dinucleotide oxidized + 0.25 L Glutamine + 0.25 L Glutamate + 0.582 Glycine + 0.154 glycogen + 0.203 GTP + 45.5608 H2O + 0.09 L Histidine + 0.276 L Isoleucine + 0.428 L Leucine + 0.0084 lipopolysaccharide Ecoli + 0.326 L Lysine + 0.146 L Methionine + 0.00215 Nicotinamide adenine dinucleotide + 5e-05 Nicotinamide adenine dinucleotide reduced + 0.00013 Nicotinamide adenine dinucleotide phosphate + 0.0004 Nicotinamide adenine dinucleotide phosphate reduced + 0.001935 Phosphatidylethanolamine ecoli + 0.0276 Peptidoglycan subunit of Escherichia coli + 0.000464 Phosphatidylglycerol Ecoli + 0.176 L Phenylalanine + 0.21 L Proline + 5.2e-05 phosphatidylserine Ecoli + 0.035 Putrescine + 0.205 L Serine + 0.007 Spermidine + 3e-06 Succinyl CoA + 0.241 L Threonine + 0.054 L Tryptophan + 0.131 L Tyrosine + 0.003 UDPglucose + 0.136 UTP + 0.402 L Valine => 45.5608 ADP + 45.5603 H + 45.5628 Phosphate + 0.7302 Diphosphate